AGORA2 Escherichia coli 96 0497: Tryptophan metabolism
Organism: Escherichia coli 96 0497
18 reactions and 28 genes.

reaction | equation | compartment | EC | gene rule | PMID
5HLTDL: 5-Hydroxy-L-Tryptophan Decarboxy-Lyase | 5-hydroxy-L-tryptophan + H+ → CO2 + Serotonin | cytosol | 4.1.1.28 | WP_001005579.1 or EC960497_RS02825 | -
5HXKYNDCL: 5-Hydroxykynurenamine Decarboxy-Lyase | 5-hydroxykynurenine + H+ → 5-Hydroxykynurenamine + CO2 | cytosol | 4.1.1.28 | WP_001005579.1 or EC960497_RS02825 | -
ACACT1r: Acetyl Coenzyme A C-Acetyltransferase | 2 Acetyl-CoA ⇌ Acetoacetyl-CoA + CoA | cytosol | 2.3.1.9 | (EC960497_RS03585 or WP_000438743.1 or WP_000531993.1 or EC960497_RS08160 or EC960497_RS11175) or (EC960497_RS08880 or EC960497_RS08160 or WP_000656045.1 or EC960497_RS11175 or WP_000786522.1 or EC960497_RS03585) | -
ANS: anthranilate synthase | chorismate + L-glutamine → anthranilate + L-glutamate + H+ + Pyruvate | cytosol | 4.1.3.27 | 869677.4.1409_2_5.peg or 869677.4.1410_1.peg | -
ANPRT: anthranilate phosphoribosyltransferase | anthranilate + 5-Phospho-alpha-D-ribose 1-diphosphate → Diphosphate + N-(5-Phospho-D-ribosyl)anthranilate | cytosol | 2.4.2.18 | 869677.4.1409_2_5.peg | -
PRAI: phosphoribosylanthranilate isomerase | N-(5-Phospho-D-ribosyl)anthranilate ⇌ 1-(2-Carboxyphenylamino)-1-deoxy-D-ribulose 5-phosphate | cytosol | 5.3.1.24 | 869677.4.1408_9_6.peg | -
IGPS: indole-3-glycerol-phosphate synthase | 1-(2-Carboxyphenylamino)-1-deoxy-D-ribulose 5-phosphate + H+ → C-(3-Indolyl)-glycerol 3-phosphate + CO2 + H2O | cytosol | 4.1.1.48 | 869677.4.1408_9_6.peg | -
TRPS1: tryptophan synthase (indoleglycerol phosphate) | C-(3-Indolyl)-glycerol 3-phosphate + L-serine → Glyceraldehyde 3-phosphate + H2O + L-tryptophan | cytosol | 4.2.1.20 | 869677.4.1406_10.peg or 869677.4.1407_11.peg | -
TRPS3r: (1S,2R)-1-C-(indol-3-yl)glycerol 3-phosphate | C-(3-Indolyl)-glycerol 3-phosphate ⇌ Glyceraldehyde 3-phosphate + Indole | cytosol | 4.2.1.20 | (EC960497_RS16305 and EC960497_RS16310) or EC960497_RS21865 | -
TRPS2: tryptophan synthase (indole) | Indole + L-serine → H2O + L-tryptophan | cytosol | 4.2.1.122, 4.2.1.20 | (EC960497_RS16305 and EC960497_RS16310) or EC960497_RS21865 | -
LTDCL: L-Tryptophan Decarboxy-Lyase | H+ + L-tryptophan → CO2 + Tryptamine | cytosol | 4.1.1.28 | EC960497_RS02825 or WP_001005579.1 | -
L_TRPCOO: Tryptophan 2-monooxygenase | O2 + L-tryptophan → CO2 + H2O + Indole-3-acetamide | cytosol | 1.13.12.3 | - | -
TRPAS2i: Tryptophanase (L-tryptophan) irreversible | H2O + L-tryptophan → Indole + Ammonium + Pyruvate | cytosol | - | - | -
ANS2: anthranilate synthase 2 | chorismate + Ammonium → anthranilate + H2O + H+ + Pyruvate | cytosol | 4.1.3.27 | (EC960497_RS16290 and EC960497_RS16295) or (WP_000052205.1 or EC960497_RS22030) | -
FEDHPNTOR: 5-(2-Formylethyl)-4,6-dihydroxypicolinate: NADP+ Oxidoreductase | 5-(beta-Formylethyl)-4,6-dihydroxypicolinate + H2O + NADP+ ⇌ 5-(beta-Carboxyethyl)-4,6-dihydroxypicolinate + 2 H+ + NADPH | cytosol | - | WP_001289165.1 or EC960497_RS05665 or WP_000799965.1 | -
FEDHPOR: 5-(2-Formylethyl)-4,6-dihydroxypicolinate: NAD+ Oxidoreductase | 5-(beta-Formylethyl)-4,6-dihydroxypicolinate + H2O + NAD+ ⇌ 5-(beta-Carboxyethyl)-4,6-dihydroxypicolinate + 2 H+ + NADH | cytosol | - | WP_000799965.1 or EC960497_RS05665 or WP_001289165.1 | -
HMR_4227: Catalase | 2 3-hydroxyanthranilate + 4 O2 → Cinnavalininate + 2 Hydrogen peroxide + 4 H+ + 2 superoxide | cytosol | 1.11.1.6 | EC960497_RS02890 or EC960497_RS14305 | -
PCLAD: Picolinic Acid Decarboxylase | cis,cis-2-amino-3-(3-oxoprop-1-enyl)but-2-enedioate + H+ → 2-aminomuconate 6-semialdehyde(1-) + CO2 | cytosol | 4.1.1.45 | WP_001298201.1 | -

Genes: WP_001005579.1, EC960497_RS02825, EC960497_RS03585, WP_000438743.1, WP_000531993.1, EC960497_RS08160, EC960497_RS11175, EC960497_RS08880, WP_000656045.1, WP_000786522.1, 869677.4.1409_2_5.peg, 869677.4.1410_1.peg, EC960497_RS16290, EC960497_RS16295, WP_000052205.1, EC960497_RS22030, WP_001289165.1, EC960497_RS05665, WP_000799965.1, EC960497_RS02890, EC960497_RS14305, 869677.4.1408_9_6.peg, WP_001298201.1, 869677.4.1406_10.peg, 869677.4.1407_11.peg, EC960497_RS16305, EC960497_RS16310, EC960497_RS21865